Organism: Saccharomyces cerevisiae S288C
Source: YMDB

Reactions of these enzymes among the pathway's metabolites
1. CDP-DG(16:0/16:0) + Glycerol 3-phosphate => PGP(16:0/16:0) + hydron + Cytidine monophosphate; enzyme: CDP-diacylglycerol--glycerol-3-phosphate 3-phosphatidyltransferase (PGS1)
2. PGP(16:0/16:0) + water => phosphate + PG(16:0/16:0); enzyme: Phosphatidylglycerophosphatase GEP4, mitochondrial (GEP4)
3. PG(16:0/16:0) + CDP-DG(16:0/16:0) => Cytidine monophosphate + Hydrogen Ion + CL(12:0/16:1(11Z)/22:1(11Z)/22:1(9Z)); enzyme: Cardiolipin synthase (CRD1)
4. CL(12:0/16:1(11Z)/22:1(11Z)/22:1(9Z)) => 1-MLCL(0:0/16:0/16:0/16:0); enzyme: Cld1p (N1P9W4)
5. PA(12:0/16:1(11Z)) + Hydrogen Ion + Cytidine triphosphate => Pyrophosphate + CDP-DG(12:0/16:1(11Z)); enzyme: Phosphatidate cytidylyltransferase (CDS1), Phosphatidate cytidylyltransferase, mitochondrial (TAM41)
6. CDP-DG(12:0/16:1(11Z)) + Glycerol 3-phosphate => PGP(16:0/16:0) + Hydrogen Ion + Cytidine monophosphate; enzyme: CDP-diacylglycerol--glycerol-3-phosphate 3-phosphatidyltransferase (PGS1)
7. 2-MLCL(16:0/16:0/16:0/0:0) => CL(12:0/16:1(11Z)/22:1(11Z)/22:1(9Z)); enzyme: Taz1p (N1NWI7)

Proteins
Probable 1-acyl-sn-glycerol-3-phosphate acyltransferase (SLC1, YDL052C, P33333); Glycerol-3-phosphate O-acyltransferase 1 (GPT1, YBL011W, P32784); Glycerol-3-phosphate O-acyltransferase 2 (GPT2, YKR067W, P36148); Lysophospholipid acyltransferase (ALE1, YOR175C, Q08548); CDP-diacylglycerol--glycerol-3-phosphate 3-phosphatidyltransferase (PGS1, YCL004W, P25578); Phosphatidate cytidylyltransferase (CDS1, YBR029C, P38221); Cardiolipin synthase (CRD1, YDL142C, Q07560); Lipase 5 (TGL5, YOR081C, Q12043); Lipase 4 (TGL4, YKR089C, P36165); Phosphatidylglycerophosphatase GEP4, mitochondrial (GEP4, YHR100C, P38812); Taz1p (N1NWI7); Cld1p (N1P9W4); Mitochondrial distribution and morphology protein 35 (MDM35, YKL053C-A, O60200); Mitochondrial distribution and morphology protein 10 (MDM10, YAL010C, P18409); Maintenance of mitochondrial morphology protein 1 (MMM1, YLL006W, P41800); Mitochondrial distribution and morphology protein 34 (MDM34, YGL219C, P53083); Phosphatidate cytidylyltransferase, mitochondrial (TAM41, YGR046W, P53230); Protein UPS1, mitochondrial (UPS1, YLR193C, Q05776); Lysophosphatidic acid:oleoyl-CoA acyltransferase 1 (LOA1, YPR139C, Q06508); Mitochondrial distribution and morphology protein 12 (MDM12, YOL009C, Q92328)

Metabolites
Coenzyme A; Glycerol 3-phosphate; Pyrophosphate; LPA(16:0/0:0); Cytidine triphosphate; Palmityl-CoA; Dihydroxyacetone phosphate; Cytidine monophosphate; NADPH; NADP; hexadec-2-enoyl-CoA; palmitoyl-CoA; hydron; water; phosphate; PA(16:0/16:1(9Z)); CL(12:0/16:1(11Z)/22:1(11Z)/22:1(9Z)); 1-MLCL(0:0/16:0/16:0/16:0); 2-MLCL(16:0/16:0/16:0/0:0); CDP-DG(12:0/16:1(11Z)); CDP-DG(16:0/16:0); PA(12:0/16:1(11Z)); PGP(16:0/16:0); PG(16:0/16:0); Glycerone phosphate

Pathway: Cardiolipin Biosynthesis CL(12:0/16:1(11Z)/22:1(11Z)/22:1(9Z)) (PW007400)